Cysteine Metabolism in Saccharomyces cerevisiae S288C
Subsystem of iAZ900 (auz107/DS_Lab), a genome-scale metabolic model of Saccharomyces cerevisiae S288C. It holds 9 reactions and 9 genes.

- 2 Hydroxybutyrate [extra_organism] + H [extra_organism] ⇌ 2 Hydroxybutyrate [cytosol] + H [cytosol]. 2 hydroxybutyrate cotransport with proton, no gene assigned.
- 2 Hydroxybutyrate + NAD+ ⇌ 2 Oxobutanoate + H + Nicotinamide adenine dinucleotide reduced in the cytosol. 2 HydroxybutyrateNAD oxidoreductase (EC 1.1.1.27), no gene assigned.
- ATP + H + Sulfate → Adenosine 5 phosphosulfate + Diphosphate in the cytosol. sulfate adenylyltransferase (EC 2.7.7.4), encoded by MET3.
- Adenosine 5 phosphosulfate + ATP → ADP + H + 3 Phosphoadenylyl sulfate in the cytosol. adenylyl sulfate kinase (EC 2.7.1.25), encoded by MET14.
- 3 Phosphoadenylyl sulfate + Reduced thioredoxin → 2 H + Adenosine 3 5 bisphosphate + Sulfite + Oxidized thioredoxin in the cytosol. phosphoadenylyl sulfate reductase thioredoxin (EC 1.8.4.8), encoded by (MET16 and TRX1) or (MET16 and TRX2).
- H2O + Adenosine 3 5 bisphosphate → AMP + Phosphate in the cytosol. 3 5 bisphosphate nucleotidase (EC 3.1.3.7), encoded by MET22.
- 3 H2O + Hydrogen sulfide + 3 NADP+ ⇌ 5 H + 3 Nicotinamide adenine dinucleotide phosphate reduced + Sulfite in the cytosol. sulfite reductase NADPH2 (EC 1.8.2.2), encoded by MET10 or MET5.
- ADP + H + Sulfate ⇌ Adenosine 5 phosphosulfate + Phosphate in the cytosol. sulfate adenylyltransferase ADP (EC 2.7.7.5), encoded by APA1.
- Acetyl CoA + L Serine → O Acetyl L serine + CoA in the cytosol. serine O acetyltransferase irreversible (EC 2.3.1.30), no gene assigned.

Genes: MET14, MET22, MET16, TRX1, TRX2, MET3, APA1, MET10, MET5